One subsystem of AGORA2 Escherichia coli KTE170, a genome-scale metabolic model of Escherichia coli KTE170, version 2.01: 205 reactions and 73 genes (part 1 of 2).

1. 2-Acyl-1-(1-alkenyl)-sn-glycero-3-phosphate hydrolase
   2-Acyl-1-(1-Alkenyl)-Sn-Glycero-3-Phosphate + H2O ⇌ 1-Alkenyl-2-acylglycerol + 2 H+ + phosphate  (cytosol)
   Genes: WP_001309561.1

2. CDPcholine:1-alkenyl-2-acylglycerol cholinephosphotransferase
   1-Alkenyl-2-acylglycerol + CDPcholine ⇌ Choline plasmalogen + CMP + H+  (cytosol)
   Genes: WP_001296197.1

3. Acetyl-CoA:1-alkyl-sn-glycero-3-phosphate 2-O-acetyltransferase
   1-alkyl-sn-glycerol 3-phosphate(1-) + Acetyl-CoA + H+ ⇌ 2-Acetyl-1-alkyl-sn-glycero-3-phosphate + CoA  (cytosol)
   Genes: WP_000989429.1 or A31O_RS12745

4. 14-methyl-hexa-decanoyl-ACP[acyl-carrier-protein] transferase, EC 2.3.1.180
   14-methyl-hexa-decanoyl-ACP + CoA ⇌ acyl carrier protein + fa12coa,Anteiso-C17:0 CoA Anteisoheptadecanoyl-CoA  (cytosol)
   Genes: A31O_RS16375

5. 2-methylbutanoyl-CoA[acyl-carrier-protein] transferase, EC 2.3.1.180
   2-methylbutanoyl-CoA(4-) + acyl carrier protein ⇌ 2-methylbutanoyl-ACP,2-methylbutyryl-ACP + CoA  (cytosol)
   Genes: A31O_RS16375

6. 12-methyl-tetra-decanoyl-ACP[acyl-carrier-protein] transferase, EC 2.3.1.180
   12-methyl-tetra-decanoyl-ACP + CoA ⇌ acyl carrier protein + fa4coa,Anteiso-C15:0 CoA Anteisopentadecanoyl-CoA  (cytosol)
   Genes: A31O_RS16375

7. 2-methylpropionyl-CoA[acyl-carrier-protein] transferase, EC 2.3.1.180
   acyl carrier protein + isobutyryl-CoA(4-) ⇌ 2-methylpropionyl-ACP,isobutyryl-ACP + CoA  (cytosol)
   Genes: A31O_RS16375

8. 14-methyl-pentadecanoyl-ACP[acyl-carrier-protein] transferase, EC 2.3.1.180
   14-methyl-pentadecanoyl-ACP + CoA ⇌ acyl carrier protein + fa6coa,Iso-C16:0 CoA Isohexadecanoyl-CoA  (cytosol)
   Genes: A31O_RS16375

9. 15-methyl-hexa-decanoyl-ACP[acyl-carrier-protein] transferase, EC 2.3.1.180
   15-methyl-hexa-decanoyl-ACP + CoA ⇌ acyl carrier protein + fa11coa, Iso-C17:0 CoA Isoheptadecanoyl-CoA  (cytosol)
   Genes: A31O_RS16375

10. 13-methyl-tetra-decanoyl-ACP[acyl-carrier-protein] transferase, EC 2.3.1.180
   13-methyl-tetra-decanoyl-ACP + CoA ⇌ acyl carrier protein + fa3coa,Iso-C15:0 CoA Isopentadecanoyl-CoA  (cytosol)
   Genes: A31O_RS16375

11. 12-methyl-tridecanoyl-ACP[acyl-carrier-protein] transferase, EC 2.3.1.180
   12-methyl-tridecanoyl-ACP + CoA ⇌ acyl carrier protein + fa1coa,Iso-C14:0 CoA Isotetradecanoyl-CoA  (cytosol)
   Genes: A31O_RS16375

12. 3-methylbutanoyl-CoA[acyl-carrier-protein] transferase, EC 2.3.1.180
   acyl carrier protein + Isovaleryl-CoA ⇌ 3-methylbutanoyl-ACP,isovaleryl-ACP + CoA  (cytosol)
   Genes: A31O_RS16375

13. hexadecanoyl-ACP[acyl-carrier-protein] transferase, EC 2.3.1.180
   CoA + Palmitoyl-ACP (n-C16:0ACP) ⇌ acyl carrier protein + Palmitoyl-CoA (n-C16:0CoA)  (cytosol)
   Genes: A31O_RS16375

14. stearyl-ACP[acyl-carrier-protein] transferase, EC 2.3.1.180
   CoA + Octadecanoyl-ACP (n-C18:0ACP) ⇌ acyl carrier protein + Stearoyl-CoA (n-C18:0CoA)  (cytosol)
   Genes: A31O_RS16375

15. tetradecanoyl-ACP[acyl-carrier-protein] transferase, EC 2.3.1.180
   CoA + Myristoyl-ACP (n-C14:0ACP) ⇌ acyl carrier protein + Tetradecanoyl-CoA (n-C14:0CoA)  (cytosol)
   Genes: A31O_RS16375

16. myristoyl-1-acylglycerol-3-phosphate O-acyltransferase, EC 2.3.1.51
   1-tetradecanoyl-sn-glycerol 3-phosphate + Tetradecanoyl-CoA (n-C14:0CoA) → CoA + 1,2-ditetradecanoyl-sn-glycerol 3-phosphate  (cytosol)
   Genes: WP_000965722.1 or WP_001309817.1 or A31O_RS05615

17. CDP-diacylglycerol synthetase (n-C14:0), EC 2.7.7.41
   CTP + H+ + 1,2-ditetradecanoyl-sn-glycerol 3-phosphate → CDP-1,2-ditetradecanoylglycerol + Diphosphate  (cytosol)
   Genes: A31O_RS14590 or A31O_RS21175 or WP_000922446.1

18. CDP-Diacylglycerol pyrophostatase (n-C14:0), EC 3.6.1.26
   CDP-1,2-ditetradecanoylglycerol + H2O → CMP + 2 H+ + 1,2-ditetradecanoyl-sn-glycerol 3-phosphate  (cytosol)
   Genes: WP_000708998.1 or A31O_RS01035

19. Phosphatidylglycerol synthase (n-C14:0), EC 2.7.8.5
   CDP-1,2-ditetradecanoylglycerol + Glycerol 3-phosphate → CMP + H+ + Phosphatidylglycerophosphate (ditetradecanoyl, n-C14:0)  (cytosol)
   Genes: A31O_RS14595 or WP_001160187.1 or A31O_RS11645

20. phosphatidylglycerol phosphate phosphatase (n-C14:0), EC 3.1.3.27
   H2O + Phosphatidylglycerophosphate (ditetradecanoyl, n-C14:0) → Phosphatidylglycerol (ditetradecanoyl, n-C14:0) + phosphate  (cytosol)
   Genes: (A31O_RS19805 or WP_000154043.1) or (WP_001256552.1 or A31O_RS14945)

21. myristoyl-cardiolipin synthase, EC 2.7.8.-
   2 Phosphatidylglycerol (ditetradecanoyl, n-C14:0) ⇌ cardiolipin (tetratetradecanoyl, n-C14:0) + Glycerol  (cytosol)
   Genes: A31O_RS15365 or A31O_RS17810

22. palmitoyl-cardiolipin synthase, EC 2.7.8.-
   2 Phosphatidylglycerol (dihexadecanoyl, n-C16:0) ⇌ cardiolipin (tetrahexadecanoyl, n-C16:0) + Glycerol  (cytosol)
   Genes: A31O_RS17810 or A31O_RS15365

23. stearoyl-cardiolipin synthase, EC 2.7.8.-
   2 Phosphatidylglycerol (dioctadecanoyl, n-C18:0) ⇌ cardiolipin (tetraoctadecanoyl, n-C18:0) + Glycerol  (cytosol)
   Genes: A31O_RS15365 or A31O_RS17810

24. anteisopentadecanoyl-cardiolipin synthase, EC 2.7.8.-
   2 Phosphatidylglycerol (12-methyl-tetradecanoyl, anteiso-C15) ⇌ cardiolipin (12-methyl-tetradecanoyl, anteiso-C15) + Glycerol  (cytosol)
   Genes: A31O_RS17810 or A31O_RS15365

25. anteisoheptadecanoyl-cardiolipin synthase, EC 2.7.8.-
   2 Phosphatidylglycerol (14-methyl-hexadecanoyl, anteiso-C17) ⇌ cardiolipin (14-methyl-hexadecanoyl, anteiso-C17) + Glycerol  (cytosol)
   Genes: A31O_RS17810 or A31O_RS15365

26. isotetradecanoyl-cardiolipin synthase, EC 2.7.8.-
   2 Phosphatidylglycerol (12-methyltridecanoyl, iso-C14) ⇌ cardiolipin (12-methyl-tridecanoyl, iso-C14) + Glycerol  (cytosol)
   Genes: A31O_RS15365 or A31O_RS17810

27. isopentadecanoyl-cardiolipin synthase, EC 2.7.8.-
   2 Phosphatidylglycerol (13-methyltetradecanoyl, iso-C15) ⇌ cardiolipin (13-methyl-tetradecanoyl, iso-C15) + Glycerol  (cytosol)
   Genes: A31O_RS15365 or A31O_RS17810

28. isohexadecanoyl-cardiolipin synthase, EC 2.7.8.-
   2 Phosphatidylglycerol (14-methylpentadecanoyl, iso-C16) ⇌ cardiolipin (14-methyl-pentadecanoyl, iso-C16) + Glycerol  (cytosol)
   Genes: A31O_RS17810 or A31O_RS15365

29. isoheptadecanoyl-cardiolipin synthase, EC 2.7.8.-
   2 Phosphatidylglycerol (15-methyl-hexadecanoyl, iso-C17) ⇌ cardiolipin (15-methyl-hexadecanoyl, iso-C17) + Glycerol  (cytosol)
   Genes: A31O_RS15365 or A31O_RS17810

30. Glycerol dehydrogenase, EC 1.1.1.6
   Glycerol + NAD+ → glycerone + H+ + NADH  (cytosol)
   Genes: (A31O_RS18705 or WP_000373992.1 or A31O_RS00885) or (A31O_RS18705 or WP_000373992.1 or A31O_RS00885)

31. Glycerol Kinase, EC 2.7.1.30
   ATP + Glycerol → ADP + Glycerol 3-phosphate + H+  (cytosol)
   Genes: A31O_RS00995 or WP_000136788.1

32. glycerol-3-phosphate acyltransferase (C12:0), EC 2.3.1.15
   Dodecanoyl-ACP (n-C12:0ACP) + Glycerol 3-phosphate → 1-acyl-sn-glycerol 3-phosphate(2-) + acyl carrier protein  (cytosol)
   Genes: (WP_001272796.1 or A31O_RS23990) or (A31O_RS05425 and A31O_RS16385)

33. 1-tetradecanoyl-sn-glycerol 3-phosphate O-acyltransferase (n-C12:0), EC 2.3.1.51
   1-acyl-sn-glycerol 3-phosphate(2-) + Dodecanoyl-ACP (n-C12:0ACP) → acyl carrier protein + 1,2-didodecanoyl-sn-glycerol 3-phosphate  (cytosol)
   Genes: A31O_RS05615 or WP_001309817.1 or WP_000965722.1

34. CDP-diacylglycerol synthetase (n-C12:0), EC 2.7.7.41
   CTP + H+ + 1,2-didodecanoyl-sn-glycerol 3-phosphate → CDP-1,2-didodecanoylglycerol + Diphosphate  (cytosol)
   Genes: WP_000922446.1 or A31O_RS14590 or A31O_RS21175

35. CDP-Diacylglycerol pyrophostatase (n-C12:0), EC 3.6.1.26
   CDP-1,2-didodecanoylglycerol + H2O → CMP + 2 H+ + 1,2-didodecanoyl-sn-glycerol 3-phosphate  (cytosol)
   Genes: WP_000708998.1 or A31O_RS01035

36. Phosphatidylglycerol synthase (n-C12:0), EC 2.7.8.5
   CDP-1,2-didodecanoylglycerol + Glycerol 3-phosphate → CMP + H+ + Phosphatidylglycerophosphate (didodecanoyl, n-C12:0)  (cytosol)
   Genes: WP_001160187.1 or A31O_RS11645 or A31O_RS14595

37. phosphatidylglycerol phosphate phosphatase (n-C14:0), EC 3.1.3.27
   H2O + Phosphatidylglycerophosphate (didodecanoyl, n-C12:0) → Phosphatidylglycerol (didodecanoyl, n-C12:0) + phosphate  (cytosol)
   Genes: (A31O_RS19805 or WP_000154043.1) or (A31O_RS14945 or WP_001256552.1)

38. Phosphatidylserine syntase (n-C12:0), EC 2.7.8.8
   CDP-1,2-didodecanoylglycerol + L-serine → CMP + H+ + phosphatidylserine (didodecanoyl, n-C12:0)  (cytosol)
   Genes: A31O_RS08005

39. Phosphatidylserine decarboxylase (n-C12:0), EC 4.1.1.65
   H+ + phosphatidylserine (didodecanoyl, n-C12:0) → CO2 + phosphatidylethanolamine (didodecanoyl, n-C12:0)  (cytosol)
   Genes: A31O_RS23415

40. Lysophospholipase L1 (2-acylglycerophosphotidate, n-C12:0), EC 3.1.1.5
   1-acyl-sn-glycerol 3-phosphate(2-) + H2O → laurate + Glycerol 3-phosphate + H+  (cytosol)
   Genes: A31O_RS01500 or WP_000487648.1

41. glycerol-3-phosphate acyltransferase (C14:0), EC 2.3.1.15
   Glycerol 3-phosphate + Myristoyl-ACP (n-C14:0ACP) → 1-tetradecanoyl-sn-glycerol 3-phosphate + acyl carrier protein  (cytosol)
   Genes: (WP_001272796.1 or A31O_RS23990) or (A31O_RS16385 and A31O_RS05425)

42. 1-tetradecanoyl-sn-glycerol 3-phosphate O-acyltransferase (n-C14:0), EC 2.3.1.51
   1-tetradecanoyl-sn-glycerol 3-phosphate + Myristoyl-ACP (n-C14:0ACP) → acyl carrier protein + 1,2-ditetradecanoyl-sn-glycerol 3-phosphate  (cytosol)
   Genes: WP_000965722.1 or WP_001309817.1 or A31O_RS05615

43. Lysophospholipase L1 (2-acylglycerophosphotidate, n-C14:0), EC 3.1.1.5
   1-tetradecanoyl-sn-glycerol 3-phosphate + H2O → Glycerol 3-phosphate + H+ + tetradecanoate (n-C14:0)  (cytosol)
   Genes: A31O_RS01500 or WP_000487648.1

44. glycerol-3-phosphate acyltransferase (C14:1), EC 2.3.1.15
   Glycerol 3-phosphate + cis-tetradec-7-enoyl-[acyl-carrier protein] (n-C14:1) → 1-tetradec-7-enoyl-sn-glycerol 3-phosphate + acyl carrier protein  (cytosol)
   Genes: (A31O_RS23990 or WP_001272796.1) or (A31O_RS16385 and A31O_RS05425)

45. 1-tetradec-7-enoyl-sn-glycerol 3-phosphate O-acyltransferase (n-C14:1), EC 2.3.1.51
   1-tetradec-7-enoyl-sn-glycerol 3-phosphate + cis-tetradec-7-enoyl-[acyl-carrier protein] (n-C14:1) → acyl carrier protein + 1,2-ditetradec-7-enoyl-sn-glycerol 3-phosphate  (cytosol)
   Genes: WP_000965722.1 or WP_001309817.1 or A31O_RS05615

46. CDP-diacylglycerol synthetase (n-C14:1), EC 2.7.7.41
   CTP + H+ + 1,2-ditetradec-7-enoyl-sn-glycerol 3-phosphate → CDP-1,2-ditetradec-7-enoylglycerol + Diphosphate  (cytosol)
   Genes: WP_000922446.1 or A31O_RS14590 or A31O_RS21175

47. CDP-Diacylglycerol pyrophostatase (n-C14:1), EC 3.6.1.26
   CDP-1,2-ditetradec-7-enoylglycerol + H2O → CMP + 2 H+ + 1,2-ditetradec-7-enoyl-sn-glycerol 3-phosphate  (cytosol)
   Genes: A31O_RS01035 or WP_000708998.1

48. Phosphatidylglycerol synthase (n-C14:1), EC 2.7.8.5
   CDP-1,2-ditetradec-7-enoylglycerol + Glycerol 3-phosphate → CMP + H+ + Phosphatidylglycerophosphate (ditetradec-7-enoyl, n-C14:1)  (cytosol)
   Genes: A31O_RS11645 or WP_001160187.1 or A31O_RS14595

49. phosphatidylglycerol phosphate phosphatase (n-C14:1), EC 3.1.3.27
   H2O + Phosphatidylglycerophosphate (ditetradec-7-enoyl, n-C14:1) → Phosphatidylglycerol (ditetradec-7-enoyl, n-C14:1) + phosphate  (cytosol)
   Genes: (WP_000154043.1 or A31O_RS19805) or (WP_001256552.1 or A31O_RS14945)

50. Phosphatidylserine syntase (n-C14:1), EC 2.7.8.8
   CDP-1,2-ditetradec-7-enoylglycerol + L-serine → CMP + H+ + phosphatidylserine (ditetradec-7-enoyl, n-C14:1)  (cytosol)
   Genes: A31O_RS08005

51. Phosphatidylserine decarboxylase (n-C14:1), EC 4.1.1.65
   H+ + phosphatidylserine (ditetradec-7-enoyl, n-C14:1) → CO2 + phosphatidylethanolamine (ditetradec-7-enoyl, n-C14:1)  (cytosol)
   Genes: A31O_RS23415

52. Lysophospholipase L1 (2-acylglycerophosphotidate, n-C14:1), EC 3.1.1.5
   1-tetradec-7-enoyl-sn-glycerol 3-phosphate + H2O → Glycerol 3-phosphate + H+ + tetradecenoate (n-C14:1)  (cytosol)
   Genes: A31O_RS01500 or WP_000487648.1

53. glycerol-3-phosphate acyltransferase (C16:0), EC 2.3.1.15
   Glycerol 3-phosphate + Palmitoyl-ACP (n-C16:0ACP) → 1-hexadecanoyl-sn-glycerol 3-phosphate + acyl carrier protein  (cytosol)
   Genes: (WP_001272796.1 or A31O_RS23990) or (A31O_RS05425 and A31O_RS16385)

54. palmitoyl-1-acylglycerol-3-phosphate O-acyltransferase, EC 2.3.1.51
   1-hexadecanoyl-sn-glycerol 3-phosphate + Palmitoyl-CoA (n-C16:0CoA) → CoA + 1,2-dihexadecanoyl-sn-glycerol 3-phosphate  (cytosol)
   Genes: WP_000965722.1 or WP_001309817.1 or A31O_RS05615

55. CDP-diacylglycerol synthetase (n-C16:0), EC 2.7.7.41
   CTP + H+ + 1,2-dihexadecanoyl-sn-glycerol 3-phosphate → CDP-1,2-dihexadecanoylglycerol + Diphosphate  (cytosol)
   Genes: WP_000922446.1 or A31O_RS14590 or A31O_RS21175

56. CDP-Diacylglycerol pyrophostatase (n-C16:0), EC 3.6.1.26
   CDP-1,2-dihexadecanoylglycerol + H2O → CMP + 2 H+ + 1,2-dihexadecanoyl-sn-glycerol 3-phosphate  (cytosol)
   Genes: A31O_RS01035 or WP_000708998.1

57. Phosphatidylglycerol synthase (n-C16:0), EC 2.7.8.5
   CDP-1,2-dihexadecanoylglycerol + Glycerol 3-phosphate → CMP + H+ + Phosphatidylglycerophosphate (dihexadecanoyl, n-C16:0)  (cytosol)
   Genes: A31O_RS14595 or A31O_RS11645 or WP_001160187.1

58. phosphatidylglycerol phosphate phosphatase (n-C16:0), EC 3.1.3.27
   H2O + Phosphatidylglycerophosphate (dihexadecanoyl, n-C16:0) → Phosphatidylglycerol (dihexadecanoyl, n-C16:0) + phosphate  (cytosol)
   Genes: (A31O_RS19805 or WP_000154043.1) or (WP_001256552.1 or A31O_RS14945)

59. Phosphatidylserine syntase (n-C16:0), EC 2.7.8.8
   CDP-1,2-dihexadecanoylglycerol + L-serine → CMP + H+ + phosphatidylserine (dihexadecanoyl, n-C16:0)  (cytosol)
   Genes: A31O_RS08005

60. Phosphatidylserine decarboxylase (n-C16:0), EC 4.1.1.65
   H+ + phosphatidylserine (dihexadecanoyl, n-C16:0) → CO2 + phosphatidylethanolamine (dihexadecanoyl, n-C16:0)  (cytosol)
   Genes: A31O_RS23415

61. 1-hexadecanoyl-sn-glycerol 3-phosphate O-acyltransferase (n-C16:0), EC 2.3.1.51
   1-hexadecanoyl-sn-glycerol 3-phosphate + Palmitoyl-ACP (n-C16:0ACP) → acyl carrier protein + 1,2-dihexadecanoyl-sn-glycerol 3-phosphate  (cytosol)
   Genes: WP_000965722.1 or WP_001309817.1 or A31O_RS05615

62. Lysophospholipase L1 (2-acylglycerophosphotidate, n-C16:0), EC 3.1.1.5
   1-hexadecanoyl-sn-glycerol 3-phosphate + H2O → Glycerol 3-phosphate + H+ + Hexadecanoate (n-C16:0)  (cytosol)
   Genes: WP_000487648.1 or A31O_RS01500

63. glycerol-3-phosphate acyltransferase (C16:1), EC 2.3.1.15
   Glycerol 3-phosphate + cis-hexadec-9-enoyl-[acyl-carrier protein] (n-C16:1) → 1-hexadec-9-enoyl-sn-glycerol 3-phosphate + acyl carrier protein  (cytosol)
   Genes: (WP_001272796.1 or A31O_RS23990) or (A31O_RS05425 and A31O_RS16385)

64. 1-hexadec-7-enoyl-sn-glycerol 3-phosphate O-acyltransferase (n-C16:1), EC 2.3.1.51
   1-hexadec-9-enoyl-sn-glycerol 3-phosphate + cis-hexadec-9-enoyl-[acyl-carrier protein] (n-C16:1) → acyl carrier protein + 1,2-dihexadec-9-enoyl-sn-glycerol 3-phosphate  (cytosol)
   Genes: A31O_RS05615 or WP_001309817.1 or WP_000965722.1

65. CDP-diacylglycerol synthetase (n-C16:1), EC 2.7.7.41
   CTP + H+ + 1,2-dihexadec-9-enoyl-sn-glycerol 3-phosphate → CDP-1,2-dihexadec-9-enoylglycerol + Diphosphate  (cytosol)
   Genes: A31O_RS21175 or A31O_RS14590 or WP_000922446.1

66. CDP-Diacylglycerol pyrophostatase (n-C16:1), EC 3.6.1.26
   CDP-1,2-dihexadec-9-enoylglycerol + H2O → CMP + 2 H+ + 1,2-dihexadec-9-enoyl-sn-glycerol 3-phosphate  (cytosol)
   Genes: WP_000708998.1 or A31O_RS01035

67. Phosphatidylglycerol synthase (n-C16:1), EC 2.7.8.5
   CDP-1,2-dihexadec-9-enoylglycerol + Glycerol 3-phosphate → CMP + H+ + Phosphatidylglycerophosphate (dihexadec-9-enoyl, n-C16:1)  (cytosol)
   Genes: A31O_RS11645 or WP_001160187.1 or A31O_RS14595

68. phosphatidylglycerol phosphate phosphatase (n-C16:1), EC 3.1.3.27
   H2O + Phosphatidylglycerophosphate (dihexadec-9-enoyl, n-C16:1) → Phosphatidylglycerol (dihexadec-9-enoyl, n-C16:1) + phosphate  (cytosol)
   Genes: (A31O_RS19805 or WP_000154043.1) or (A31O_RS14945 or WP_001256552.1)

69. Phosphatidylserine syntase (n-C16:1), EC 2.7.8.8
   CDP-1,2-dihexadec-9-enoylglycerol + L-serine → CMP + H+ + phosphatidylserine (dihexadec-9-enoyl, n-C16:1)  (cytosol)
   Genes: A31O_RS08005

70. Phosphatidylserine decarboxylase (n-C16:1), EC 4.1.1.65
   H+ + phosphatidylserine (dihexadec-9-enoyl, n-C16:1) → CO2 + phosphatidylethanolamine (dihexadec-9enoyl, n-C16:1)  (cytosol)
   Genes: A31O_RS23415

71. Lysophospholipase L1 (2-acylglycerophosphotidate, n-C16:1), EC 3.1.1.5
   1-hexadec-9-enoyl-sn-glycerol 3-phosphate + H2O → Glycerol 3-phosphate + H+ + Hexadecenoate (n-C16:1)  (cytosol)
   Genes: WP_000487648.1 or A31O_RS01500

72. glycerol-3-phosphate acyltransferase (C18:0), EC 2.3.1.15
   Glycerol 3-phosphate + Octadecanoyl-ACP (n-C18:0ACP) → 1-octadecanoyl-sn-glycerol 3-phosphate + acyl carrier protein  (cytosol)
   Genes: (A31O_RS23990 or WP_001272796.1) or (A31O_RS05425 and A31O_RS16385)

73. stearoyl-1-acylglycerol-3-phosphate O-acyltransferase, EC 2.3.1.51
   1-octadecanoyl-sn-glycerol 3-phosphate + Stearoyl-CoA (n-C18:0CoA) → CoA + 1,2-dioctadecanoyl-sn-glycerol 3-phosphate  (cytosol)
   Genes: WP_001309817.1 or A31O_RS05615 or WP_000965722.1

74. CDP-diacylglycerol synthetase (n-C18:0), EC 2.7.7.41
   CTP + H+ + 1,2-dioctadecanoyl-sn-glycerol 3-phosphate → CDP-1,2-dioctadecanoylglycerol + Diphosphate  (cytosol)
   Genes: A31O_RS21175 or A31O_RS14590 or WP_000922446.1

75. CDP-Diacylglycerol pyrophostatase (n-C18:0), EC 3.6.1.26
   CDP-1,2-dioctadecanoylglycerol + H2O → CMP + 2 H+ + 1,2-dioctadecanoyl-sn-glycerol 3-phosphate  (cytosol)
   Genes: WP_000708998.1 or A31O_RS01035

76. Phosphatidylglycerol synthase (n-C18:0), EC 2.7.8.5
   CDP-1,2-dioctadecanoylglycerol + Glycerol 3-phosphate → CMP + H+ + Phosphatidylglycerophosphate (dioctadecanoyl, n-C18:0)  (cytosol)
   Genes: A31O_RS14595 or A31O_RS11645 or WP_001160187.1

77. phosphatidylglycerol phosphate phosphatase (n-C18:0), EC 3.1.3.27
   H2O + Phosphatidylglycerophosphate (dioctadecanoyl, n-C18:0) → Phosphatidylglycerol (dioctadecanoyl, n-C18:0) + phosphate  (cytosol)
   Genes: (WP_000154043.1 or A31O_RS19805) or (A31O_RS14945 or WP_001256552.1)

78. Phosphatidylserine syntase (n-C18:0), EC 2.7.8.8
   CDP-1,2-dioctadecanoylglycerol + L-serine → CMP + H+ + phosphatidylserine (dioctadecanoyl, n-C18:0)  (cytosol)
   Genes: A31O_RS08005

79. Phosphatidylserine decarboxylase (n-C18:0), EC 4.1.1.65
   H+ + phosphatidylserine (dioctadecanoyl, n-C18:0) → CO2 + phosphatidylethanolamine (dioctadecanoyl, n-C18:0)  (cytosol)
   Genes: A31O_RS23415

80. 1-octadecanoyl-sn-glycerol 3-phosphate O-acyltransferase (n-C18:0), EC 2.3.1.51
   1-octadecanoyl-sn-glycerol 3-phosphate + Octadecanoyl-ACP (n-C18:0ACP) → acyl carrier protein + 1,2-dioctadecanoyl-sn-glycerol 3-phosphate  (cytosol)
   Genes: WP_001309817.1 or A31O_RS05615 or WP_000965722.1

81. Lysophospholipase L1 (2-acylglycerophosphotidate, n-C18:0), EC 3.1.1.5
   1-octadecanoyl-sn-glycerol 3-phosphate + H2O → Glycerol 3-phosphate + H+ + octadecanoate (n-C18:0)  (cytosol)
   Genes: WP_000487648.1 or A31O_RS01500

82. glycerol-3-phosphate acyltransferase (C18:1), EC 2.3.1.15
   Glycerol 3-phosphate + cis-octadec-11-enoyl-[acyl-carrier protein] (n-C18:1) → 1-octadec-11-enoyl-sn-glycerol 3-phosphate + acyl carrier protein  (cytosol)
   Genes: (A31O_RS23990 or WP_001272796.1) or (A31O_RS05425 and A31O_RS16385)

83. 1-octadec-7-enoyl-sn-glycerol 3-phosphate O-acyltransferase (n-C18:1), EC 2.3.1.51
   1-octadec-11-enoyl-sn-glycerol 3-phosphate + cis-octadec-11-enoyl-[acyl-carrier protein] (n-C18:1) → acyl carrier protein + 1,2-dioctadec-11-enoyl-sn-glycerol 3-phosphate  (cytosol)
   Genes: A31O_RS05615 or WP_001309817.1 or WP_000965722.1

84. CDP-diacylglycerol synthetase (n-C18:1), EC 2.7.7.41
   CTP + H+ + 1,2-dioctadec-11-enoyl-sn-glycerol 3-phosphate → CDP-1,2-dioctadec-11-enoylglycerol + Diphosphate  (cytosol)
   Genes: A31O_RS21175 or A31O_RS14590 or WP_000922446.1

85. CDP-Diacylglycerol pyrophostatase (n-C18:1), EC 3.6.1.26
   CDP-1,2-dioctadec-11-enoylglycerol + H2O → CMP + 2 H+ + 1,2-dioctadec-11-enoyl-sn-glycerol 3-phosphate  (cytosol)
   Genes: WP_000708998.1 or A31O_RS01035

86. Phosphatidylglycerol synthase (n-C18:1), EC 2.7.8.5
   CDP-1,2-dioctadec-11-enoylglycerol + Glycerol 3-phosphate → CMP + H+ + Phosphatidylglycerophosphate (dioctadec-11-enoyl, n-C18:1)  (cytosol)
   Genes: A31O_RS11645 or WP_001160187.1 or A31O_RS14595

87. phosphatidylglycerol phosphate phosphatase (n-C18:1), EC 3.1.3.27
   H2O + Phosphatidylglycerophosphate (dioctadec-11-enoyl, n-C18:1) → Phosphatidylglycerol (dioctadec-11-enoyl, n-C18:1) + phosphate  (cytosol)
   Genes: (WP_000154043.1 or A31O_RS19805) or (WP_001256552.1 or A31O_RS14945)

88. Phosphatidylserine syntase (n-C18:1), EC 2.7.8.8
   CDP-1,2-dioctadec-11-enoylglycerol + L-serine → CMP + H+ + phosphatidylserine (dioctadec-11-enoyl, n-C18:1)  (cytosol)
   Genes: A31O_RS08005

89. Phosphatidylserine decarboxylase (n-C18:1), EC 4.1.1.65
   H+ + phosphatidylserine (dioctadec-11-enoyl, n-C18:1) → CO2 + phosphatidylethanolamine (dioctadec-11-enoyl, n-C18:1)  (cytosol)
   Genes: A31O_RS23415

90. Lysophospholipase L1 (2-acylglycerophosphotidate, n-C18:1), EC 3.1.1.5
   1-octadec-11-enoyl-sn-glycerol 3-phosphate + H2O → Glycerol 3-phosphate + H+ + octadecenoate (n-C18:1)  (cytosol)
   Genes: A31O_RS01500 or WP_000487648.1

91. anteisopentadecanoyl-glycerol-3-phosphate O-acyltransferase, EC 2.3.1.15
   fa4coa,Anteiso-C15:0 CoA Anteisopentadecanoyl-CoA + Glycerol 3-phosphate + H+ → 1-anteisopentadecanoyl-sn-glycerol 3-phosphate (12-methyl-tetradecanoyl, anteiso-C15) + CoA  (cytosol)
   Genes: (WP_001272796.1 or A31O_RS23990) or (A31O_RS16385 and A31O_RS05425)

92. anteisopentadecanoyl-1-acylglycerol-3-phosphate O-acyltransferase, EC 2.3.1.51
   1-anteisopentadecanoyl-sn-glycerol 3-phosphate (12-methyl-tetradecanoyl, anteiso-C15) + fa4coa,Anteiso-C15:0 CoA Anteisopentadecanoyl-CoA → CoA + H+ + 1,2-dianteisopentadecanoyl-sn-glycerol 3-phosphate (12-methyl-tetradecanoyl, anteiso-C15)  (cytosol)
   Genes: WP_001309817.1 or A31O_RS05615 or WP_000965722.1

93. anteisopentadecanoyl-phosphatidate cytidylyltransferase, EC 2.7.7.41
   CTP + H+ + 1,2-dianteisopentadecanoyl-sn-glycerol 3-phosphate (12-methyl-tetradecanoyl, anteiso-C15) → CDP-1,2-dianteisopentadecanoylglycerol (12-methyl-tetradecanoyl, anteiso-C15) + Diphosphate  (cytosol)
   Genes: WP_000922446.1 or A31O_RS21175 or A31O_RS14590

94. anteisopentadecanoyl-CDPdiacylglycerolsn-glycerol-3-phosphate 3-phosphatidyltransferase, EC 2.7.8.5
   CDP-1,2-dianteisopentadecanoylglycerol (12-methyl-tetradecanoyl, anteiso-C15) + Glycerol 3-phosphate → CMP + H+ + Phosphatidylglycerophosphate (12-methyl-tetradecanoyl, anteiso-C15)  (cytosol)
   Genes: WP_001160187.1 or A31O_RS11645 or A31O_RS14595

95. anteisopentadecanoyl-Phosphatidylglycerophosphate phosphohydrolase, EC 3.1.3.27
   H2O + Phosphatidylglycerophosphate (12-methyl-tetradecanoyl, anteiso-C15) → Phosphatidylglycerol (12-methyl-tetradecanoyl, anteiso-C15) + phosphate  (cytosol)
   Genes: (WP_000154043.1 or A31O_RS19805) or (A31O_RS14945 or WP_001256552.1)

96. anteisopentadecanoyl-CDPdiacylglycerol-serine O-phosphatidyltransferase, EC 2.7.8.8
   CDP-1,2-dianteisopentadecanoylglycerol (12-methyl-tetradecanoyl, anteiso-C15) + L-serine → CMP + H+ + Phosphatidylserine (12-methyl-tetradecanoyl, anteiso-C15)  (cytosol)
   Genes: A31O_RS08005

97. anteisopentadecanoyl-phosphatidylserine decarboxylase, EC 4.1.1.65
   H+ + Phosphatidylserine (12-methyl-tetradecanoyl, anteiso-C15) → CO2 + Phosphatidylethanolamine (12-methyl-tetradecanoyl, anteiso-C15)  (cytosol)
   Genes: A31O_RS23415

98. anteisoheptadecanoyl-glycerol-3-phosphate O-acyltransferase, EC 2.3.1.15
   fa12coa,Anteiso-C17:0 CoA Anteisoheptadecanoyl-CoA + Glycerol 3-phosphate → 1-anteisoheptadecanoyl-sn-glycerol 3-phosphate (14-methyl-hexadecanoyl, anteiso-C17) + CoA  (cytosol)
   Genes: (WP_001272796.1 or A31O_RS23990) or (A31O_RS05425 and A31O_RS16385)

99. anteisoheptadecanoyl-1-acylglycerol-3-phosphate O-acyltransferase, EC 2.3.1.51
   1-anteisoheptadecanoyl-sn-glycerol 3-phosphate (14-methyl-hexadecanoyl, anteiso-C17) + fa12coa,Anteiso-C17:0 CoA Anteisoheptadecanoyl-CoA → CoA + 1,2-dianteisoheptadecanoyl-sn-glycerol 3-phosphate (14-methyl-hexadecanoyl, anteiso-C17)  (cytosol)
   Genes: WP_000965722.1 or A31O_RS05615 or WP_001309817.1

100. anteisoheptadecanoyl-phosphatidate cytidylyltransferase, EC 2.7.7.41
   CTP + H+ + 1,2-dianteisoheptadecanoyl-sn-glycerol 3-phosphate (14-methyl-hexadecanoyl, anteiso-C17) → CDP-1,2-dianteisoheptadecanoylglycerol (14-methyl-hexadecanoyl, anteiso-C17) + Diphosphate  (cytosol)
   Genes: WP_000922446.1 or A31O_RS21175 or A31O_RS14590

101. anteisoheptadecanoyl-CDPdiacylglycerolsn-glycerol-3-phosphate 3-phosphatidyltransferase, EC 2.7.8.5
   CDP-1,2-dianteisoheptadecanoylglycerol (14-methyl-hexadecanoyl, anteiso-C17) + Glycerol 3-phosphate → CMP + H+ + Phosphatidylglycerophosphate (14-methyl-hexadecanoyl, anteiso-C17)  (cytosol)
   Genes: A31O_RS11645 or WP_001160187.1 or A31O_RS14595

102. anteisoheptadecanoyl-Phosphatidylglycerophosphate phosphohydrolase, EC 3.1.3.27
   H2O + Phosphatidylglycerophosphate (14-methyl-hexadecanoyl, anteiso-C17) → Phosphatidylglycerol (14-methyl-hexadecanoyl, anteiso-C17) + phosphate  (cytosol)
   Genes: (WP_000154043.1 or A31O_RS19805) or (A31O_RS14945 or WP_001256552.1)

103. anteisoheptadecanoyl-CDPdiacylglycerol-serine O-phosphatidyltransferase, EC 2.7.8.8
   CDP-1,2-dianteisoheptadecanoylglycerol (14-methyl-hexadecanoyl, anteiso-C17) + L-serine → CMP + H+ + Phosphatidylserine (14-methyl-hexadecanoyl, anteiso-C17)  (cytosol)
   Genes: A31O_RS08005

Subsystem: Glycerophospholipid metabolism